SLIME pseudo reaction in an organism or community that the file does not name (part 2 of 2)
Subsystem of Model Exported from COBRA Toolbox (emilpaulitz/PCM), a genome-scale metabolic model of an organism or community that the file does not name. It holds 210 reactions.

reaction | equation | compartment | EC | gene rule | PMID
SLIMEr_1286: SLIME reaction | [GL0301] TG(16:1(7Z)/16:1(7Z)/16:1(7Z)) [plastoglobuli] -> 3 FA 16:1(7Z) chain [chloroplast] + TG backbone [chloroplast] | several | - | - | -
SLIMEr_1287: SLIME reaction | [GL0301] TG(16:0/16:0/16:3(7Z,10Z,13Z)) [plastoglobuli] -> 2 FA 16:0 chain [chloroplast] + FA 16:3(7Z,10Z,13Z) chain [chloroplast] + TG backbone [chloroplast] | several | - | - | -
SLIMEr_1288: SLIME reaction | [GL0301] TG(16:2(7Z,10Z)/16:2(7Z,10Z)/16:0) [plastoglobuli] -> FA 16:0 chain [chloroplast] + 2 FA 16:2(7Z,10Z) chain [chloroplast] + TG backbone [chloroplast] | several | - | - | -
SLIMEr_1289: SLIME reaction | [GL0301] TG(16:1(7Z)_16:1(7Z)_16:2(7Z,10Z)) [plastoglobuli] -> 2 FA 16:1(7Z) chain [chloroplast] + FA 16:2(7Z,10Z) chain [chloroplast] + TG backbone [chloroplast] | several | - | - | -
SLIMEr_1290: SLIME reaction | [GL0301] TG(16:1(7Z)/16:0/16:3(7Z,10Z,13Z)) [plastoglobuli] -> FA 16:0 chain [chloroplast] + FA 16:1(7Z) chain [chloroplast] + FA 16:3(7Z,10Z,13Z) chain [chloroplast] + TG backbone [chloroplast] | several | - | - | -
SLIMEr_1291: SLIME reaction | [GL0301] TG(16:2(7Z,10Z)/16:3(7Z,10Z,13Z)/16:0) [plastoglobuli] -> FA 16:0 chain [chloroplast] + FA 16:2(7Z,10Z) chain [chloroplast] + FA 16:3(7Z,10Z,13Z) chain [chloroplast] + TG backbone [chloroplast] | several | - | - | -
SLIMEr_1292: SLIME reaction | [GL0301] TG(16:1(7Z)_16:2(7Z,10Z)_16:2(7Z,10Z)) [plastoglobuli] -> FA 16:1(7Z) chain [chloroplast] + 2 FA 16:2(7Z,10Z) chain [chloroplast] + TG backbone [chloroplast] | several | - | - | -
SLIMEr_1293: SLIME reaction | [GL0301] TG(16:1(7Z)/16:1(7Z)/16:3(7Z,10Z,13Z)) [plastoglobuli] -> 2 FA 16:1(7Z) chain [chloroplast] + FA 16:3(7Z,10Z,13Z) chain [chloroplast] + TG backbone [chloroplast] | several | - | - | -
SLIMEr_1294: SLIME reaction | [GL0301] TG(16:1(7Z)_16:2(7Z,10Z)_16:3(7Z,10Z,13Z)) [plastoglobuli] -> FA 16:1(7Z) chain [chloroplast] + FA 16:2(7Z,10Z) chain [chloroplast] + FA 16:3(7Z,10Z,13Z) chain [chloroplast] + TG backbone [chloroplast] | several | - | - | -
SLIMEr_1295: SLIME reaction | [GL0301] TG(16:2(7Z,10Z)/16:2(7Z,10Z)/16:2(7Z,10Z)) [plastoglobuli] -> 3 FA 16:2(7Z,10Z) chain [chloroplast] + TG backbone [chloroplast] | several | - | - | -
SLIMEr_1296: SLIME reaction | [GL0301] TG(16:2(7Z,10Z)_16:2(7Z,10Z)_16:3(7Z,10Z,13Z)) [plastoglobuli] -> 2 FA 16:2(7Z,10Z) chain [chloroplast] + FA 16:3(7Z,10Z,13Z) chain [chloroplast] + TG backbone [chloroplast] | several | - | - | -
SLIMEr_1297: SLIME reaction | [GL0301] TG(16:2(7Z,10Z)/16:3(7Z,10Z,13Z)/16:3(7Z,10Z,13Z)) [plastoglobuli] -> FA 16:2(7Z,10Z) chain [chloroplast] + 2 FA 16:3(7Z,10Z,13Z) chain [chloroplast] + TG backbone [chloroplast] | several | - | - | -
SLIMEr_1299: SLIME reaction | [GL0301] TG(16:0/16:0/18:0) [plastoglobuli] -> 2 FA 16:0 chain [chloroplast] + FA 18:0 chain [chloroplast] + TG backbone [chloroplast] | several | - | - | -
SLIMEr_1301: SLIME reaction | [GL0301] TG(16:0_16:0_18:1(9Z)) [plastoglobuli] -> 2 FA 16:0 chain [chloroplast] + FA 18:1(9Z) chain [chloroplast] + TG backbone [chloroplast] | several | - | - | -
SLIMEr_1302: SLIME reaction | [GL0301] TG(16:1(7Z)/16:0/18:0) [plastoglobuli] -> FA 16:0 chain [chloroplast] + FA 16:1(7Z) chain [chloroplast] + FA 18:0 chain [chloroplast] + TG backbone [chloroplast] | several | - | - | -
SLIMEr_1304: SLIME reaction | [GL0301] TG(16:0_16:1(7Z)_18:1(9Z)) [plastoglobuli] -> FA 16:0 chain [chloroplast] + FA 16:1(7Z) chain [chloroplast] + FA 18:1(9Z) chain [chloroplast] + TG backbone [chloroplast] | several | - | - | -
SLIMEr_1305: SLIME reaction | [GL0301] TG(16:1(7Z)/16:1(7Z)/18:0) [plastoglobuli] -> 2 FA 16:1(7Z) chain [chloroplast] + FA 18:0 chain [chloroplast] + TG backbone [chloroplast] | several | - | - | -
SLIMEr_1306: SLIME reaction | [GL0301] TG(16:0/16:0/18:2(9Z,12Z)) [plastoglobuli] -> 2 FA 16:0 chain [chloroplast] + FA 18:2(9Z,12Z) chain [chloroplast] + TG backbone [chloroplast] | several | - | - | -
SLIMEr_1308: SLIME reaction | [GL0301] TG(16:0_16:0_18:3(9Z,12Z,15Z)) [plastoglobuli] -> 2 FA 16:0 chain [chloroplast] + FA 18:3(9Z,12Z,15Z) chain [chloroplast] + TG backbone [chloroplast] | several | - | - | -
SLIMEr_1309: SLIME reaction | [GL0301] TG(16:0_16:2(7Z,10Z)_18:1(9Z)) [plastoglobuli] -> FA 16:0 chain [chloroplast] + FA 16:2(7Z,10Z) chain [chloroplast] + FA 18:1(9Z) chain [chloroplast] + TG backbone [chloroplast] | several | - | - | -
SLIMEr_1310: SLIME reaction | [GL0301] TG(16:0_16:1(7Z)_18:2(9Z,12Z)) [plastoglobuli] -> FA 16:0 chain [chloroplast] + FA 16:1(7Z) chain [chloroplast] + FA 18:2(9Z,12Z) chain [chloroplast] + TG backbone [chloroplast] | several | - | - | -
SLIMEr_1311: SLIME reaction | [GL0301] TG(16:1(7Z)_16:1(7Z)_18:1(9Z)) [plastoglobuli] -> 2 FA 16:1(7Z) chain [chloroplast] + FA 18:1(9Z) chain [chloroplast] + TG backbone [chloroplast] | several | - | - | -
SLIMEr_1312: SLIME reaction | [GL0301] TG(16:1(7Z)/16:2(7Z,10Z)/18:0) [plastoglobuli] -> FA 16:1(7Z) chain [chloroplast] + FA 16:2(7Z,10Z) chain [chloroplast] + FA 18:0 chain [chloroplast] + TG backbone [chloroplast] | several | - | - | -
SLIMEr_1313: SLIME reaction | [GL0301] TG(18:2(9Z,12Z)/16:2(7Z,10Z)/16:0) [plastoglobuli] -> FA 16:0 chain [chloroplast] + FA 16:2(7Z,10Z) chain [chloroplast] + FA 18:2(9Z,12Z) chain [chloroplast] + TG backbone [chloroplast] | several | - | - | -
SLIMEr_1314: SLIME reaction | [GL0301] TG(16:0_16:1(7Z)_18:3(9Z,12Z,15Z)) [plastoglobuli] -> FA 16:0 chain [chloroplast] + FA 16:1(7Z) chain [chloroplast] + FA 18:3(9Z,12Z,15Z) chain [chloroplast] + TG backbone [chloroplast] | several | - | - | -
SLIMEr_1315: SLIME reaction | [GL0301] TG(16:1(7Z)_16:2(7Z,10Z)_18:1(9Z)) [plastoglobuli] -> FA 16:1(7Z) chain [chloroplast] + FA 16:2(7Z,10Z) chain [chloroplast] + FA 18:1(9Z) chain [chloroplast] + TG backbone [chloroplast] | several | - | - | -
SLIMEr_1316: SLIME reaction | [GL0301] TG(16:1(7Z)_16:1(7Z)_18:2(9Z,12Z)) [plastoglobuli] -> 2 FA 16:1(7Z) chain [chloroplast] + FA 18:2(9Z,12Z) chain [chloroplast] + TG backbone [chloroplast] | several | - | - | -
SLIMEr_1317: SLIME reaction | [GL0301] TG(18:1(9Z)/16:0/16:3(7Z,10Z,13Z)) [plastoglobuli] -> FA 16:0 chain [chloroplast] + FA 16:3(7Z,10Z,13Z) chain [chloroplast] + FA 18:1(9Z) chain [chloroplast] + TG backbone [chloroplast] | several | - | - | -
SLIMEr_1318: SLIME reaction | [GL0301] TG(16:2(7Z,10Z)/16:2(7Z,10Z)/18:0) [plastoglobuli] -> 2 FA 16:2(7Z,10Z) chain [chloroplast] + FA 18:0 chain [chloroplast] + TG backbone [chloroplast] | several | - | - | -
SLIMEr_1319: SLIME reaction | [GL0301] TG(18:2(9Z,12Z)/16:3(7Z,10Z,13Z)/16:0) [plastoglobuli] -> FA 16:0 chain [chloroplast] + FA 16:3(7Z,10Z,13Z) chain [chloroplast] + FA 18:2(9Z,12Z) chain [chloroplast] + TG backbone [chloroplast] | several | - | - | -
SLIMEr_1320: SLIME reaction | [GL0301] TG(16:0_16:2(7Z,10Z)_18:3(9Z,12Z,15Z)) [plastoglobuli] -> FA 16:0 chain [chloroplast] + FA 16:2(7Z,10Z) chain [chloroplast] + FA 18:3(9Z,12Z,15Z) chain [chloroplast] + TG backbone [chloroplast] | several | - | - | -
SLIMEr_1321: SLIME reaction | [GL0301] TG(16:1(7Z)_16:2(7Z,10Z)_18:2(9Z,12Z)) [plastoglobuli] -> FA 16:1(7Z) chain [chloroplast] + FA 16:2(7Z,10Z) chain [chloroplast] + FA 18:2(9Z,12Z) chain [chloroplast] + TG backbone [chloroplast] | several | - | - | -
SLIMEr_1322: SLIME reaction | [GL0301] TG(16:2(7Z,10Z)_16:2(7Z,10Z)_18:1(9Z)) [plastoglobuli] -> 2 FA 16:2(7Z,10Z) chain [chloroplast] + FA 18:1(9Z) chain [chloroplast] + TG backbone [chloroplast] | several | - | - | -
SLIMEr_1323: SLIME reaction | [GL0301] TG(18:1(9Z)/16:1(7Z)/16:3(7Z,10Z,13Z)) [plastoglobuli] -> FA 16:1(7Z) chain [chloroplast] + FA 16:3(7Z,10Z,13Z) chain [chloroplast] + FA 18:1(9Z) chain [chloroplast] + TG backbone [chloroplast] | several | - | - | -
SLIMEr_1324: SLIME reaction | [GL0301] TG(16:2(7Z,10Z)/16:3(7Z,10Z,13Z)/18:0) [plastoglobuli] -> FA 16:2(7Z,10Z) chain [chloroplast] + FA 16:3(7Z,10Z,13Z) chain [chloroplast] + FA 18:0 chain [chloroplast] + TG backbone [chloroplast] | several | - | - | -
SLIMEr_1325: SLIME reaction | [GL0301] TG(16:1(7Z)/16:1(7Z)/18:3(9Z,12Z,15Z)) [plastoglobuli] -> 2 FA 16:1(7Z) chain [chloroplast] + FA 18:3(9Z,12Z,15Z) chain [chloroplast] + TG backbone [chloroplast] | several | - | - | -
SLIMEr_1326: SLIME reaction | [GL0301] TG(16:0_16:3(7Z,10Z,13Z)_18:3(9Z,12Z,15Z)) [plastoglobuli] -> FA 16:0 chain [chloroplast] + FA 16:3(7Z,10Z,13Z) chain [chloroplast] + FA 18:3(9Z,12Z,15Z) chain [chloroplast] + TG backbone [chloroplast] | several | - | - | -
SLIMEr_1327: SLIME reaction | [GL0301] TG(16:1(7Z)_16:3(7Z,10Z,13Z)_18:2(9Z,12Z)) [plastoglobuli] -> FA 16:1(7Z) chain [chloroplast] + FA 16:3(7Z,10Z,13Z) chain [chloroplast] + FA 18:2(9Z,12Z) chain [chloroplast] + TG backbone [chloroplast] | several | - | - | -
SLIMEr_1328: SLIME reaction | [GL0301] TG(16:1(7Z)_16:2(7Z,10Z)_18:3(9Z,12Z,15Z)) [plastoglobuli] -> FA 16:1(7Z) chain [chloroplast] + FA 16:2(7Z,10Z) chain [chloroplast] + FA 18:3(9Z,12Z,15Z) chain [chloroplast] + TG backbone [chloroplast] | several | - | - | -
SLIMEr_1329: SLIME reaction | [GL0301] TG(16:2(7Z,10Z)_16:2(7Z,10Z)_18:2(9Z,12Z)) [plastoglobuli] -> 2 FA 16:2(7Z,10Z) chain [chloroplast] + FA 18:2(9Z,12Z) chain [chloroplast] + TG backbone [chloroplast] | several | - | - | -
SLIMEr_1330: SLIME reaction | [GL0301] TG(16:2(7Z,10Z)_16:3(7Z,10Z,13Z)_18:1(9Z)) [plastoglobuli] -> FA 16:2(7Z,10Z) chain [chloroplast] + FA 16:3(7Z,10Z,13Z) chain [chloroplast] + FA 18:1(9Z) chain [chloroplast] + TG backbone [chloroplast] | several | - | - | -
SLIMEr_1331: SLIME reaction | [GL0301] TG(18:3(9Z,12Z,15Z)/16:3(7Z,10Z,13Z)/16:1(7Z)) [plastoglobuli] -> FA 16:1(7Z) chain [chloroplast] + FA 16:3(7Z,10Z,13Z) chain [chloroplast] + FA 18:3(9Z,12Z,15Z) chain [chloroplast] + TG backbone [chloroplast] | several | - | - | -
SLIMEr_1332: SLIME reaction | [GL0301] TG(16:2(7Z,10Z)_16:3(7Z,10Z,13Z)_18:2(9Z,12Z)) [plastoglobuli] -> FA 16:2(7Z,10Z) chain [chloroplast] + FA 16:3(7Z,10Z,13Z) chain [chloroplast] + FA 18:2(9Z,12Z) chain [chloroplast] + TG backbone [chloroplast] | several | - | - | -
SLIMEr_1333: SLIME reaction | [GL0301] TG(16:2(7Z,10Z)_16:2(7Z,10Z)_18:3(9Z,12Z,15Z)) [plastoglobuli] -> 2 FA 16:2(7Z,10Z) chain [chloroplast] + FA 18:3(9Z,12Z,15Z) chain [chloroplast] + TG backbone [chloroplast] | several | - | - | -
SLIMEr_1334: SLIME reaction | [GL0301] TG(16:2(7Z,10Z)_16:3(7Z,10Z,13Z)_18:3(9Z,12Z,15Z)) [plastoglobuli] -> FA 16:2(7Z,10Z) chain [chloroplast] + FA 16:3(7Z,10Z,13Z) chain [chloroplast] + FA 18:3(9Z,12Z,15Z) chain [chloroplast] + TG backbone [chloroplast] | several | - | - | -
SLIMEr_1335: SLIME reaction | [GL0301] TG(18:2(9Z,12Z)/16:3(7Z,10Z,13Z)/16:3(7Z,10Z,13Z)) [plastoglobuli] -> 2 FA 16:3(7Z,10Z,13Z) chain [chloroplast] + FA 18:2(9Z,12Z) chain [chloroplast] + TG backbone [chloroplast] | several | - | - | -
SLIMEr_1336: SLIME reaction | [GL0301] TG(18:3(9Z,12Z,15Z)/16:3(7Z,10Z,13Z)/16:3(7Z,10Z,13Z)) [plastoglobuli] -> 2 FA 16:3(7Z,10Z,13Z) chain [chloroplast] + FA 18:3(9Z,12Z,15Z) chain [chloroplast] + TG backbone [chloroplast] | several | - | - | -
SLIMEr_1339: SLIME reaction | [GL0301] TG(18:1(9Z)/16:0/18:0) [plastoglobuli] -> FA 16:0 chain [chloroplast] + FA 18:0 chain [chloroplast] + FA 18:1(9Z) chain [chloroplast] + TG backbone [chloroplast] | several | - | - | -
SLIMEr_1343: SLIME reaction | [GL0301] TG(18:1(9Z)/16:1(7Z)/18:0) [plastoglobuli] -> FA 16:1(7Z) chain [chloroplast] + FA 18:0 chain [chloroplast] + FA 18:1(9Z) chain [chloroplast] + TG backbone [chloroplast] | several | - | - | -
SLIMEr_1345: SLIME reaction | [GL0301] TG(18:1(9Z)/16:0/18:1(9Z)) [plastoglobuli] -> FA 16:0 chain [chloroplast] + 2 FA 18:1(9Z) chain [chloroplast] + TG backbone [chloroplast] | several | - | - | -
SLIMEr_1348: SLIME reaction | [GL0301] TG(16:0_18:1(9Z)_18:2(9Z,12Z)) [plastoglobuli] -> FA 16:0 chain [chloroplast] + FA 18:1(9Z) chain [chloroplast] + FA 18:2(9Z,12Z) chain [chloroplast] + TG backbone [chloroplast] | several | - | - | -
SLIMEr_1350: SLIME reaction | [GL0301] TG(16:0/18:3(9Z,12Z,15Z)/18:0) [plastoglobuli] -> FA 16:0 chain [chloroplast] + FA 18:0 chain [chloroplast] + FA 18:3(9Z,12Z,15Z) chain [chloroplast] + TG backbone [chloroplast] | several | - | - | -
SLIMEr_1351: SLIME reaction | [GL0301] TG(18:1(9Z)/16:2(7Z,10Z)/18:0) [plastoglobuli] -> FA 16:2(7Z,10Z) chain [chloroplast] + FA 18:0 chain [chloroplast] + FA 18:1(9Z) chain [chloroplast] + TG backbone [chloroplast] | several | - | - | -
SLIMEr_1352: SLIME reaction | [GL0301] TG(18:2(9Z,12Z)/16:1(7Z)/18:0) [plastoglobuli] -> FA 16:1(7Z) chain [chloroplast] + FA 18:0 chain [chloroplast] + FA 18:2(9Z,12Z) chain [chloroplast] + TG backbone [chloroplast] | several | - | - | -
SLIMEr_1353: SLIME reaction | [GL0301] TG(18:1(9Z)/16:1(7Z)/18:1(9Z)) [plastoglobuli] -> FA 16:1(7Z) chain [chloroplast] + 2 FA 18:1(9Z) chain [chloroplast] + TG backbone [chloroplast] | several | - | - | -
SLIMEr_1355: SLIME reaction | [GL0301] TG(18:2(9Z,12Z)/18:2(9Z,12Z)/16:0) [plastoglobuli] -> FA 16:0 chain [chloroplast] + 2 FA 18:2(9Z,12Z) chain [chloroplast] + TG backbone [chloroplast] | several | - | - | -
SLIMEr_1357: SLIME reaction | [GL0301] TG(16:1(7Z)_18:1(9Z)_18:2(9Z,12Z)) [plastoglobuli] -> FA 16:1(7Z) chain [chloroplast] + FA 18:1(9Z) chain [chloroplast] + FA 18:2(9Z,12Z) chain [chloroplast] + TG backbone [chloroplast] | several | - | - | -
SLIMEr_1358: SLIME reaction | [GL0301] TG(18:2(9Z,12Z)/16:2(7Z,10Z)/18:0) [plastoglobuli] -> FA 16:2(7Z,10Z) chain [chloroplast] + FA 18:0 chain [chloroplast] + FA 18:2(9Z,12Z) chain [chloroplast] + TG backbone [chloroplast] | several | - | - | -
SLIMEr_1359: SLIME reaction | [GL0301] TG(16:0_18:1(9Z)_18:3(9Z,12Z,15Z)) [plastoglobuli] -> FA 16:0 chain [chloroplast] + FA 18:1(9Z) chain [chloroplast] + FA 18:3(9Z,12Z,15Z) chain [chloroplast] + TG backbone [chloroplast] | several | - | - | -
SLIMEr_1360: SLIME reaction | [GL0301] TG(18:1(9Z)/16:2(7Z,10Z)/18:1(9Z)) [plastoglobuli] -> FA 16:2(7Z,10Z) chain [chloroplast] + 2 FA 18:1(9Z) chain [chloroplast] + TG backbone [chloroplast] | several | - | - | -
SLIMEr_1362: SLIME reaction | [GL0301] TG(16:0_18:2(9Z,12Z)_18:3(9Z,12Z,15Z)) [plastoglobuli] -> FA 16:0 chain [chloroplast] + FA 18:2(9Z,12Z) chain [chloroplast] + FA 18:3(9Z,12Z,15Z) chain [chloroplast] + TG backbone [chloroplast] | several | - | - | -
SLIMEr_1363: SLIME reaction | [GL0301] TG(16:1(7Z)_18:2(9Z,12Z)_18:2(9Z,12Z)) [plastoglobuli] -> FA 16:1(7Z) chain [chloroplast] + 2 FA 18:2(9Z,12Z) chain [chloroplast] + TG backbone [chloroplast] | several | - | - | -
SLIMEr_1364: SLIME reaction | [GL0301] TG(16:2(7Z,10Z)_18:1(9Z)_18:2(9Z,12Z)) [plastoglobuli] -> FA 16:2(7Z,10Z) chain [chloroplast] + FA 18:1(9Z) chain [chloroplast] + FA 18:2(9Z,12Z) chain [chloroplast] + TG backbone [chloroplast] | several | - | - | -
SLIMEr_1365: SLIME reaction | [GL0301] TG(18:2(9Z,12Z)/16:3(7Z,10Z,13Z)/18:0) [plastoglobuli] -> FA 16:3(7Z,10Z,13Z) chain [chloroplast] + FA 18:0 chain [chloroplast] + FA 18:2(9Z,12Z) chain [chloroplast] + TG backbone [chloroplast] | several | - | - | -
SLIMEr_1366: SLIME reaction | [GL0301] TG(18:3(9Z,12Z,15Z)/16:2(7Z,10Z)/18:0) [plastoglobuli] -> FA 16:2(7Z,10Z) chain [chloroplast] + FA 18:0 chain [chloroplast] + FA 18:3(9Z,12Z,15Z) chain [chloroplast] + TG backbone [chloroplast] | several | - | - | -
SLIMEr_1367: SLIME reaction | [GL0301] TG(18:1(9Z)/16:1(7Z)/18:3(9Z,12Z,15Z)) [plastoglobuli] -> FA 16:1(7Z) chain [chloroplast] + FA 18:1(9Z) chain [chloroplast] + FA 18:3(9Z,12Z,15Z) chain [chloroplast] + TG backbone [chloroplast] | several | - | - | -
SLIMEr_1369: SLIME reaction | [GL0301] TG(16:0_18:3(9Z,12Z,15Z)_18:3(9Z,12Z,15Z)) [plastoglobuli] -> FA 16:0 chain [chloroplast] + 2 FA 18:3(9Z,12Z,15Z) chain [chloroplast] + TG backbone [chloroplast] | several | - | - | -
SLIMEr_1370: SLIME reaction | [GL0301] TG(16:1(7Z)_18:2(9Z,12Z)_18:3(9Z,12Z,15Z)) [plastoglobuli] -> FA 16:1(7Z) chain [chloroplast] + FA 18:2(9Z,12Z) chain [chloroplast] + FA 18:3(9Z,12Z,15Z) chain [chloroplast] + TG backbone [chloroplast] | several | - | - | -
SLIMEr_1371: SLIME reaction | [GL0301] TG(16:2(7Z,10Z)_18:2(9Z,12Z)_18:2(9Z,12Z)) [plastoglobuli] -> FA 16:2(7Z,10Z) chain [chloroplast] + 2 FA 18:2(9Z,12Z) chain [chloroplast] + TG backbone [chloroplast] | several | - | - | -
SLIMEr_1372: SLIME reaction | [GL0301] TG(16:3(7Z,10Z,13Z)_18:1(9Z)_18:2(9Z,12Z)) [plastoglobuli] -> FA 16:3(7Z,10Z,13Z) chain [chloroplast] + FA 18:1(9Z) chain [chloroplast] + FA 18:2(9Z,12Z) chain [chloroplast] + TG backbone [chloroplast] | several | - | - | -
SLIMEr_1373: SLIME reaction | [GL0301] TG(18:3(9Z,12Z,15Z)/16:3(7Z,10Z,13Z)/18:0) [plastoglobuli] -> FA 16:3(7Z,10Z,13Z) chain [chloroplast] + FA 18:0 chain [chloroplast] + FA 18:3(9Z,12Z,15Z) chain [chloroplast] + TG backbone [chloroplast] | several | - | - | -
SLIMEr_1374: SLIME reaction | [GL0301] TG(16:2(7Z,10Z)_18:1(9Z)_18:3(9Z,12Z,15Z)) [plastoglobuli] -> FA 16:2(7Z,10Z) chain [chloroplast] + FA 18:1(9Z) chain [chloroplast] + FA 18:3(9Z,12Z,15Z) chain [chloroplast] + TG backbone [chloroplast] | several | - | - | -
SLIMEr_1375: SLIME reaction | [GL0301] TG(18:3(9Z,12Z,15Z)/18:3(9Z,12Z,15Z)/16:1(7Z)) [plastoglobuli] -> FA 16:1(7Z) chain [chloroplast] + 2 FA 18:3(9Z,12Z,15Z) chain [chloroplast] + TG backbone [chloroplast] | several | - | - | -
SLIMEr_1376: SLIME reaction | [GL0301] TG(16:2(7Z,10Z)_18:2(9Z,12Z)_18:3(9Z,12Z,15Z)) [plastoglobuli] -> FA 16:2(7Z,10Z) chain [chloroplast] + FA 18:2(9Z,12Z) chain [chloroplast] + FA 18:3(9Z,12Z,15Z) chain [chloroplast] + TG backbone [chloroplast] | several | - | - | -
SLIMEr_1377: SLIME reaction | [GL0301] TG(16:3(7Z,10Z,13Z)_18:2(9Z,12Z)_18:2(9Z,12Z)) [plastoglobuli] -> FA 16:3(7Z,10Z,13Z) chain [chloroplast] + 2 FA 18:2(9Z,12Z) chain [chloroplast] + TG backbone [chloroplast] | several | - | - | -
SLIMEr_1378: SLIME reaction | [GL0301] TG(18:3(9Z,12Z,15Z)/16:3(7Z,10Z,13Z)/18:1(9Z)) [plastoglobuli] -> FA 16:3(7Z,10Z,13Z) chain [chloroplast] + FA 18:1(9Z) chain [chloroplast] + FA 18:3(9Z,12Z,15Z) chain [chloroplast] + TG backbone [chloroplast] | several | - | - | -
SLIMEr_1379: SLIME reaction | [GL0301] TG(16:2(7Z,10Z)_18:3(9Z,12Z,15Z)_18:3(9Z,12Z,15Z)) [plastoglobuli] -> FA 16:2(7Z,10Z) chain [chloroplast] + 2 FA 18:3(9Z,12Z,15Z) chain [chloroplast] + TG backbone [chloroplast] | several | - | - | -
SLIMEr_1380: SLIME reaction | [GL0301] TG(16:3(7Z,10Z,13Z)_18:2(9Z,12Z)_18:3(9Z,12Z,15Z)) [plastoglobuli] -> FA 16:3(7Z,10Z,13Z) chain [chloroplast] + FA 18:2(9Z,12Z) chain [chloroplast] + FA 18:3(9Z,12Z,15Z) chain [chloroplast] + TG backbone [chloroplast] | several | - | - | -
SLIMEr_1381: SLIME reaction | [GL0301] TG(16:3(7Z,10Z,13Z)_18:3(9Z,12Z,15Z)_18:3(9Z,12Z,15Z)) [plastoglobuli] -> FA 16:3(7Z,10Z,13Z) chain [chloroplast] + 2 FA 18:3(9Z,12Z,15Z) chain [chloroplast] + TG backbone [chloroplast] | several | - | - | -
SLIMEr_1394: SLIME reaction | [GL0301] TG(18:1(9Z)/18:2(9Z,12Z)/18:0) [plastoglobuli] -> FA 18:0 chain [chloroplast] + FA 18:1(9Z) chain [chloroplast] + FA 18:2(9Z,12Z) chain [chloroplast] + TG backbone [chloroplast] | several | - | - | -
SLIMEr_1402: SLIME reaction | [GL0301] TG(18:2(9Z,12Z)/18:2(9Z,12Z)/18:0) [plastoglobuli] -> FA 18:0 chain [chloroplast] + 2 FA 18:2(9Z,12Z) chain [chloroplast] + TG backbone [chloroplast] | several | - | - | -
SLIMEr_1404: SLIME reaction | [GL0301] TG(18:1(9Z)/18:2(9Z,12Z)/18:1(9Z)) [plastoglobuli] -> 2 FA 18:1(9Z) chain [chloroplast] + FA 18:2(9Z,12Z) chain [chloroplast] + TG backbone [chloroplast] | several | - | - | -
SLIMEr_1409: SLIME reaction | [GL0301] TG(18:2(9Z,12Z)/18:3(9Z,12Z,15Z)/18:0) [plastoglobuli] -> FA 18:0 chain [chloroplast] + FA 18:2(9Z,12Z) chain [chloroplast] + FA 18:3(9Z,12Z,15Z) chain [chloroplast] + TG backbone [chloroplast] | several | - | - | -
SLIMEr_1411: SLIME reaction | [GL0301] TG(18:1(9Z)_18:2(9Z,12Z)_18:2(9Z,12Z)) [plastoglobuli] -> FA 18:1(9Z) chain [chloroplast] + 2 FA 18:2(9Z,12Z) chain [chloroplast] + TG backbone [chloroplast] | several | - | - | -
SLIMEr_1415: SLIME reaction | [GL0301] TG(18:3(9Z,12Z,15Z)/18:3(9Z,12Z,15Z)/18:0) [plastoglobuli] -> FA 18:0 chain [chloroplast] + 2 FA 18:3(9Z,12Z,15Z) chain [chloroplast] + TG backbone [chloroplast] | several | - | - | -
SLIMEr_1417: SLIME reaction | [GL0301] TG(18:1(9Z)_18:2(9Z,12Z)_18:3(9Z,12Z,15Z)) [plastoglobuli] -> FA 18:1(9Z) chain [chloroplast] + FA 18:2(9Z,12Z) chain [chloroplast] + FA 18:3(9Z,12Z,15Z) chain [chloroplast] + TG backbone [chloroplast] | several | - | - | -
SLIMEr_1419: SLIME reaction | [GL0301] TG(18:2(9Z,12Z)/18:2(9Z,12Z)/18:2(9Z,12Z)) [plastoglobuli] -> 3 FA 18:2(9Z,12Z) chain [chloroplast] + TG backbone [chloroplast] | several | - | - | -
SLIMEr_1421: SLIME reaction | [GL0301] TG(18:3(9Z,12Z,15Z)/18:3(9Z,12Z,15Z)/18:1(9Z)) [plastoglobuli] -> FA 18:1(9Z) chain [chloroplast] + 2 FA 18:3(9Z,12Z,15Z) chain [chloroplast] + TG backbone [chloroplast] | several | - | - | -
SLIMEr_1423: SLIME reaction | [GL0301] TG(18:2(9Z,12Z)_18:2(9Z,12Z)_18:3(9Z,12Z,15Z)) [plastoglobuli] -> 2 FA 18:2(9Z,12Z) chain [chloroplast] + FA 18:3(9Z,12Z,15Z) chain [chloroplast] + TG backbone [chloroplast] | several | - | - | -
SLIMEr_1425: SLIME reaction | [GL0301] TG(18:2(9Z,12Z)_18:3(9Z,12Z,15Z)_18:3(9Z,12Z,15Z)) [plastoglobuli] -> FA 18:2(9Z,12Z) chain [chloroplast] + 2 FA 18:3(9Z,12Z,15Z) chain [chloroplast] + TG backbone [chloroplast] | several | - | - | -
SLIMEr_1427: SLIME reaction | [GL0301] TG(18:3(9Z,12Z,15Z)/18:3(9Z,12Z,15Z)/18:3(9Z,12Z,15Z)) [plastoglobuli] -> 3 FA 18:3(9Z,12Z,15Z) chain [chloroplast] + TG backbone [chloroplast] | several | - | - | -
SLIMEr_1628: SLIME reaction | [FA0101] FA 16:1(7Z) [chloroplastMembrane] -> FA 16:1(7Z) chain [chloroplast] + fatty acid backbone [chloroplast] | several | - | - | -
SLIMEr_1629: SLIME reaction | [FA0101] FA 16:2(7Z,10Z) [chloroplastMembrane] -> FA 16:2(7Z,10Z) chain [chloroplast] + fatty acid backbone [chloroplast] | several | - | - | -
SLIMEr_1630: SLIME reaction | [FA0101] FA 16:3(7Z,10Z,13Z) [chloroplastMembrane] -> FA 16:3(7Z,10Z,13Z) chain [chloroplast] + fatty acid backbone [chloroplast] | several | - | - | -
SLIMEr_1631: SLIME reaction | [FA0101] FA 18:2(9Z,12Z) [chloroplastMembrane] -> FA 18:2(9Z,12Z) chain [chloroplast] + fatty acid backbone [chloroplast] | several | - | - | -
SLIMEr_1632: SLIME reaction | [FA0101] FA 18:3(9Z,12Z,15Z) [chloroplastMembrane] -> FA 18:3(9Z,12Z,15Z) chain [chloroplast] + fatty acid backbone [chloroplast] | several | - | - | -
SLIMEr_269: SLIME reaction | [PR010401] Chlorophyll_a -> Chlorophyll backbone + Chlorophyll-a chain + Phytyl chain | chloroplast | - | - | -
SLIMEr_270: SLIME reaction | [PR010401] Chlorophyll_b -> Chlorophyll backbone + Chlorophyll-b chain + Phytyl chain | chloroplast | - | - | -